ethanol degradation II in an organism or community that the file does not name
Subsystem of GCA_000012845.1 (dienerlab/2026_strain_course), a genome-scale metabolic model of an organism or community that the file does not name. It holds 27 reactions and 4 genes.

1. 2,5-dioxopentanoate:NADP+ 5-oxidoreductase, EC 1.2.1.3
   H2O + NADP + 2,5-Dioxopentanoate <=> 2 H+ + NADPH + 2-Oxoglutarate  (cytosol)
   Genes: CP000140_1_2118

2. Acetaldehyde:NAD+ oxidoreductase, EC 1.2.1.3
   H2O + NAD + Acetaldehyde => 2 H+ + NADH + Acetate  (cytosol)
   Genes: CP000140_1_2118

3. Acetate:CoA ligase (AMP-forming), EC 6.2.1.1
   ATP + CoA + Acetate => H+ + AMP + PPi + Acetyl-CoA  (cytosol)
   Genes: CP000140_1_2286

4. ATP:acetate adenylyltransferase, EC 6.2.1.1
   ATP + Acetate => PPi + Acetyl adenylate  (cytosol)
   Genes: CP000140_1_2286

5. acetyl adenylate:CoA acetyltransferase, EC 6.2.1.1
   CoA + Acetyl adenylate => H+ + AMP + Acetyl-CoA  (cytosol)
   Genes: CP000140_1_2286

6. 3-aminopropanal:NAD+ oxidoreductase, EC 1.2.1.3
   2 H+ + NADH + beta-Alanine <=> H2O + NAD + 3-Aminopropanal  (cytosol)
   Genes: CP000140_1_2118

7. Glycerol:NAD+ oxidoreductase, EC 1.1.1.21
   NAD + Glycerol <=> H+ + NADH + D-Glyceraldehyde  (cytosol)
   Genes: CP000140_1_1203 or CP000140_1_1806

8. D-Glyceraldehyde:NAD+ oxidoreductase, EC 1.2.1.3
   H2O + NAD + D-Glyceraldehyde => 2 H+ + NADH + Glycerate  (cytosol)
   Genes: CP000140_1_2118

9. 4-Aminobutyraldehyde:NAD+ oxidoreductase, EC 1.2.1.3
   H2O + NADP + 4-Aminobutanal => 2 H+ + NADPH + GABA  (cytosol)
   Genes: CP000140_1_2118

10. 4-aminobutanal:NAD+ 1-oxidoreductase, EC 1.2.1.3
   H2O + NAD + 4-Aminobutanal => 2 H+ + NADH + GABA  (cytosol)
   Genes: CP000140_1_2118

11. Indole-3-acetaldehyde:NAD+ oxidoreductase, EC 1.2.1.3
   H2O + NAD + Indoleacetaldehyde <=> 2 H+ + NADH + Indoleacetate  (cytosol)
   Genes: CP000140_1_2118

12. 2-Propyn-1-al:NAD+ oxidoreductase, EC 1.2.1.3
   H2O + NAD + 2-Propyn-1-al <=> 2 H+ + NADH + Propynoate  (cytosol)
   Genes: CP000140_1_2118

13. D-Glucuronolactone:NAD+ oxidoreductase, EC 1.2.1.3
   2 H2O + NAD + Glucurone => 3 H+ + NADH + D-Glucarate  (cytosol)
   Genes: CP000140_1_2118

14. 4-Trimethylammoniobutanal:NAD+ 1-oxidoreductase, EC 1.2.1.3
   H2O + NAD + 4-Trimethylammoniobutanal <=> 2 H+ + NADH + gamma-butyrobetaine  (cytosol)
   Genes: CP000140_1_2118

15. 3,4-Dihydroxyphenylacetaldehyde:NAD+ oxidoreductase, EC 1.2.1.29
   H2O + NAD + Protocatechuatealdehyde <=> 2 H+ + NADH + Homoprotocatechuate  (cytosol)
   Genes: CP000140_1_2118

16. (S)-Methylmalonate semialdehyde:NAD+ oxidoreductase, EC 1.2.1.3
   H2O + NAD + 3-Oxo-2-methylpropanoate <=> 2 H+ + NADH + Methylmalonate  (cytosol)
   Genes: CP000140_1_2118

17. Imidazole acetaldehyde:NAD+ oxidoreductase, EC 1.2.1.3
   H2O + NAD + Imidazole acetaldehyde <=> 2 H+ + NADH + 4-Imidazoleacetate  (cytosol)
   Genes: CP000140_1_2118

18. 3alpha,7alpha-Dihydroxy-5beta-cholestan-26-al:NAD+ oxidoreductase, EC 1.2.1.3
   H2O + NAD + 3alpha,7alpha-Dihydroxy-5beta-cholestan-26-al <=> 2 H+ + NADH + 3alpha,7alpha-Dihydroxy-5beta-cholestanate  (cytosol)
   Genes: CP000140_1_2118

19. 3,4-Dihydroxymandelaldehyde:NAD+ oxidoreductase, EC 1.2.1.3
   H2O + NAD + 3,4-Dihydroxymandelaldehyde <=> 2 H+ + NADH + Dihydroxymandelic acid  (cytosol)
   Genes: CP000140_1_2118

20. 3-Methoxy-4-hydroxyphenylglycolaldehyde:NAD+ oxidoreductase, EC 1.2.1.3
   H2O + NAD + 3-Methoxy-4-hydroxyphenylglycolaldehyde <=> 2 H+ + NADH + Vanillylmandelic acid  (cytosol)
   Genes: CP000140_1_2118

21. 5-Hydroxyindoleacetaldehyde:NAD+ oxidoreductase, EC 1.2.1.3
   H2O + NAD + 5-Hydroxyindoleacetaldehyde <=> 2 H+ + NADH + 5-Hydroxyindoleacetate  (cytosol)
   Genes: CP000140_1_2118

22. N4-Acetylaminobutanal:NAD+ oxidoreductase, EC 1.2.1.3
   H2O + NAD + N4-Acetylaminobutanal <=> 2 H+ + NADH + 4-Acetamidobutanoate  (cytosol)
   Genes: CP000140_1_2118

23. Chloroacetaldehyde:NAD+ oxidoreductase, EC 1.2.1.3
   H2O + NAD + 2-Chloroethanal <=> 2 H+ + NADH + Chloroacetic acid  (cytosol)
   Genes: CP000140_1_2118

24. Aldehyde:NAD+ oxidoreductase, EC 1.2.1.3
   H2O + NAD + Perillaldehyde <=> 2 H+ + NADH + Perillic acid  (cytosol)
   Genes: CP000140_1_2118

25. 1-octanal dehydrogenase (NAD+), EC 1.2.1.3
   H2O + NAD + octanal <=> 2 H+ + NADH + octanoate  (cytosol)
   Genes: CP000140_1_2118

26. fatty aldehyde dehydrogenase, EC 1.2.1.3
   H2O + NAD + 1-Octanal <=> 2 H+ + NADH + octanoate  (cytosol)
   Genes: CP000140_1_2118

27. 3-Butyn-1-al:NAD+ oxidoreductase, EC 1.2.1.3
   H2O + NAD + 3-Butyn-1-al <=> 2 H+ + NADH + 3-Butynoate  (cytosol)
   Genes: CP000140_1_2118